One subsystem of Diaphorobacter-nitroreducens (paromita98/RECONSTRUCTION-OF-GENOME-SCALE-METABOLIC-MODEL), a genome-scale metabolic model of Diaphorobacter nitroreducens: 4 reactions.

1. 5alpha-cholest-7-en-3beta-ol, NADH:oxygen 5-oxidoreductase, EC 1.14.19.20, 1.14.21.6
   H+ + O2 + NADH + Lathosterol → 2 H2O + NAD + Provitamin D3  (cytosol)

2. 5alpha-cholest-7-en-3beta-ol, NADPH:oxygen 5-oxidoreductase, EC 1.14.19.20, 1.14.21.6
   H+ + O2 + NADPH + Lathosterol → 2 H2O + NADP + Provitamin D3  (cytosol)

3. 5alpha-cholest-7-en-3beta-ol, NAD(P)H:oxygen 5-oxidoreductase, EC 1.14.19.20, 1.14.21.6
   NADP + Episterol ⇌ NADPH + 5,7,24(28)-Ergostatrienol  (cytosol)

4. 5alpha-cholest-7-en-3beta-ol, NAD(P)H:oxygen 5-oxidoreductase, EC 1.14.19.20, 1.14.21.6
   NADP + Episterol ⇌ H+ + NADPH + 5-Dehydroepisterol  (cytosol)

Subsystem: 7-dehydroporiferasterol biosynthesis